A KEGG organism pathway
Organism: Burkholderia thailandensis 2003015869 (Prokaryotes > Bacteria > Betaproteobacteria > Burkholderia)
Derived from the reference map by orthology, which does not show that the pathway is active here.

Reaction sequence 1 (genes listed for only part of it)
1) L-Aspartate => 4-Phospho-L-aspartate. ATP + L-Aspartate <=> ADP + 4-Phospho-L-aspartate (R00480, EC 2.7.2.4). Catalysed by aspartate kinase: DR62_3284.
2) 4-Phospho-L-aspartate => L-Aspartate 4-semialdehyde. L-Aspartate 4-semialdehyde + Orthophosphate + NADP+ <=> 4-Phospho-L-aspartate + NADPH + H+ (R02291, EC 1.2.1.11). Catalysed by aspartate-semialdehyde dehydrogenase: DR62_5631.
3) L-Aspartate 4-semialdehyde <=> L-Homoserine. L-Homoserine + NAD+ <=> L-Aspartate 4-semialdehyde + NADH + H+ (R01773, EC 1.1.1.3). Catalysed by homoserine dehydrogenase: DR62_3038. Alternatively: L-Homoserine + NADP+ <=> L-Aspartate 4-semialdehyde + NADPH + H+ (R01775, EC 1.1.1.3). Catalysed by homoserine dehydrogenase: DR62_3038.
4) L-Homoserine <=> O-Succinyl-L-homoserine. Succinyl-CoA + L-Homoserine <=> CoA + O-Succinyl-L-homoserine (R01777, EC 2.3.1.46). Catalysed by homoserine O-acetyltransferase/O-succinyltransferase: metX (DR62_1350).
5) O-Succinyl-L-homoserine => L-Cystathionine. Reaction R03260. No gene is listed for this step.
6) From the product of step 3: L-Homoserine => O-Phospho-L-homoserine. Reaction R01771. No gene is listed for this step.
7) O-Phospho-L-homoserine => L-Cystathionine. Reaction R13363. No gene is listed for this step.
8) L-Cystathionine => L-Homocysteine. L-Cystathionine + H2O <=> L-Homocysteine + Ammonia + Pyruvate (R01286, EC 4.4.1.13). Catalysed by cysteine-S-conjugate beta-lyase: DR62_2973.
9) L-Homocysteine => L-Methionine. 5-Methyltetrahydrofolate + L-Homocysteine <=> Tetrahydrofolate + L-Methionine (R00946, EC 2.1.1.13). Catalysed by 5-methyltetrahydrofolate--homocysteine methyltransferase: DR62_1551, DR62_1552. Alternatively: 5-Methyltetrahydropteroyltri-L-glutamate + L-Homocysteine <=> Tetrahydropteroyltri-L-glutamate + L-Methionine (R04405, EC 2.1.1.14). Catalysed by 5-methyltetrahydropteroyltriglutamate--homocysteine methyltransferase: DR62_244.

Reaction sequence 2 (genes listed for only part of it)
1) L-Methionine => S-Adenosyl-L-methionine. Orthophosphate + Diphosphate + S-Adenosyl-L-methionine <=> ATP + L-Methionine + H2O (R00177, EC 2.5.1.6). Catalysed by S-adenosylmethionine synthetase: DR62_1366.
2) S-Adenosyl-L-methionine => S-Adenosyl-L-homocysteine. Reaction R04858. No gene is listed for this step.
3) S-Adenosyl-L-homocysteine => L-Homocysteine. S-Adenosyl-L-homocysteine + H2O <=> Adenosine + L-Homocysteine (R00192, EC 3.13.2.1). Catalysed by adenosylhomocysteinase: DR62_1053.
4) L-Serine + L-Homocysteine => L-Cystathionine. Reaction R01290. No gene is listed for this step.

Further reactions
S-Adenosylmethioninamine => 5'-Methylthioadenosine. S-Adenosylmethioninamine + Putrescine <=> 5'-Methylthioadenosine + Spermidine (R01920, EC 2.5.1.16). Catalysed by spermidine synthase: DR62_3710, DR62_670.
5'-Methylthioadenosine => 5-Methylthio-D-ribose. 5'-Methylthioadenosine + H2O <=> Adenine + 5-Methylthio-D-ribose (R01401, EC 3.2.2.9). Catalysed by adenosylhomocysteine nucleosidase: DR62_2613.
5'-Methylthioadenosine => S-Methyl-5-thio-D-ribose 1-phosphate. 5'-Methylthioadenosine + Orthophosphate <=> Adenine + S-Methyl-5-thio-D-ribose 1-phosphate (R01402, EC 2.4.2.28). Catalysed by purine-nucleoside/S-methyl-5'-thioadenosine phosphorylase / adenosine deaminase: DR62_2982.
4-Methylthio-2-oxobutanoic acid => L-Methionine. 4-Methylthio-2-oxobutanoic acid + L-Glutamate <=> L-Methionine + 2-Oxoglutarate (R07396, EC 2.6.1.57). Catalysed by aromatic-amino-acid transaminase: DR62_4040, DR62_4551, DR62_4798.
S-Adenosyl-L-homocysteine => S-Ribosyl-L-homocysteine. S-Adenosyl-L-homocysteine + H2O <=> S-Ribosyl-L-homocysteine + Adenine (R00194, EC 3.2.2.9). Catalysed by adenosylhomocysteine nucleosidase: DR62_2613.
L-Serine <=> O-Acetyl-L-serine. L-Serine + Acetyl-CoA <=> O-Acetyl-L-serine + CoA (R00586, EC 2.3.1.30). Catalysed by serine O-acetyltransferase: DR62_3293, DR62_4927.
L-Methionine => Methanethiol. L-Methionine + H2O <=> Methanethiol + Ammonia + 2-Oxobutanoate (R00654, EC 4.4.1.11). Catalysed by methionine-gamma-lyase: DR62_3513.
Methanethiol => L-Methionine. O-Acetyl-L-homoserine + Methanethiol <=> L-Methionine + Acetate (R00651, EC 2.5.1.49). Catalysed by O-acetylhomoserine (thiol)-lyase: DR62_4714.
S-Adenosyl-L-methionine => N-Acyl-L-homoserine lactone + 5'-Methylthioadenosine. Acyl-[acyl-carrier protein] + S-Adenosyl-L-methionine <=> Acyl-carrier protein + 5'-Methylthioadenosine + N-Acyl-L-homoserine lactone (R08940, EC 2.3.1.184). Catalysed by acyl homoserine lactone synthase: DR62_3485, DR62_3739; acyl homoserine lactone synthase: DR62_5758.
L-Homoserine => O-Acetyl-L-homoserine. Acetyl-CoA + L-Homoserine <=> CoA + O-Acetyl-L-homoserine (R01776, EC 2.3.1.31). Catalysed by homoserine O-acetyltransferase/O-succinyltransferase: metX.
O-Acetyl-L-homoserine => L-Homocysteine. O-Acetyl-L-homoserine + Hydrogen sulfide <=> L-Homocysteine + Acetate (R01287, EC 2.5.1.49). Catalysed by O-acetylhomoserine (thiol)-lyase: DR62_4714.
O-Acetyl-L-homoserine => L-Homocysteine. O-Acetyl-L-homoserine + Thiosulfate + Thioredoxin + H+ <=> L-Homocysteine + Sulfite + Thioredoxin disulfide + Acetate (R02026). Catalysed by O-acetylhomoserine (thiol)-lyase: DR62_4714.
2-Oxobutanoate <=> (S)-2-Aminobutanoate. (S)-2-Aminobutanoate + 2-Oxoglutarate <=> 2-Oxobutanoate + L-Glutamate (R10991, EC 2.6.1.42). Catalysed by branched-chain amino acid aminotransferase: DR62_1855, DR62_5487.
(S)-2-Aminobutanoate => gamma-L-Glutamyl-L-2-aminobutyrate. ATP + L-Glutamate + (S)-2-Aminobutanoate <=> ADP + Orthophosphate + gamma-L-Glutamyl-L-2-aminobutyrate (R10993, EC 6.3.2.2). Catalysed by glutamate---cysteine ligase: DR62_1298, DR62_1603.
O-Succinyl-L-homoserine => L-Homocysteine. O-Succinyl-L-homoserine + Hydrogen sulfide <=> L-Homocysteine + Succinate (R01288, EC 2.5.1.-). Catalysed by O-succinylhomoserine sulfhydrylase: DR62_5643.
L-Cysteine <=> Pyruvate. L-Cysteine + H2O <=> Hydrogen sulfide + Pyruvate + Ammonia (R00782, EC 4.4.1.13). Catalysed by cysteine-S-conjugate beta-lyase: DR62_2973.
Mercaptopyruvate => Pyruvate. Mercaptopyruvate + Thioredoxin <=> Hydrogen sulfide + Pyruvate + Thioredoxin disulfide (R03105, EC 2.8.1.2). Catalysed by thiosulfate/3-mercaptopyruvate sulfurtransferase: DR62_5528.
L-Cysteine <=> D-Cysteine (R00903, EC 5.1.1.10). Catalysed by amino-acid racemase: DR62_3816.
L-Cystine => Thiocysteine. L-Cystine + H2O <=> Pyruvate + Ammonia + Thiocysteine (R02408, EC 4.4.1.13). Catalysed by cysteine-S-conjugate beta-lyase: DR62_2973.
L-Serine => Dehydroalanine. L-Serine <=> Dehydroalanine + H2O (R00590, EC 4.3.1.17). Catalysed by L-serine dehydratase: DR62_1120, DR62_3914.
O-Phospho-L-serine <=> 3-Phosphonooxypyruvate. O-Phospho-L-serine + 2-Oxoglutarate <=> 3-Phosphonooxypyruvate + L-Glutamate (R04173, EC 2.6.1.52). Catalysed by phosphoserine aminotransferase: DR62_217, DR62_3263.
3-Phosphonooxypyruvate <=> 3-Phospho-D-glycerate. 3-Phospho-D-glycerate + NAD+ <=> 3-Phosphonooxypyruvate + NADH + H+ (R01513, EC 1.1.1.95). Catalysed by D-3-phosphoglycerate dehydrogenase / 2-oxoglutarate reductase: DR62_1316, DR62_2360, DR62_3923.
1-Aminocyclopropane-1-carboxylate => 2-Oxobutanoate. 1-Aminocyclopropane-1-carboxylate + H2O <=> 2-Oxobutanoate + Ammonia (R00997, EC 3.5.99.7). Catalysed by 1-aminocyclopropane-1-carboxylate deaminase: DR62_3867.
O-Acetyl-L-serine => S-Sulfo-L-cysteine. O-Acetyl-L-serine + Thiosulfate <=> S-Sulfo-L-cysteine + Acetate (R03132, EC 2.5.1.144). Catalysed by S-sulfo-L-cysteine synthase (O-acetyl-L-serine-dependent): DR62_205.
L-Methionine S-oxide => L-Methionine. L-Methionine + Thioredoxin disulfide + H2O <=> L-Methionine S-oxide + Thioredoxin (R02025, EC 1.8.4.14). Catalysed by L-methionine (R)-S-oxide reductase: DR62_107.
(2R)-3-Sulfolactate <=> 3-Sulfopyruvate. (2R)-3-Sulfolactate + NAD+ <=> 3-Sulfopyruvate + NADH + H+ (R07136, EC 1.1.1.37). Catalysed by malate dehydrogenase: DR62_4064, DR62_5614.

Name of this pathway: Cysteine and methionine metabolism - Burkholderia thailandensis 2003015869
KEGG pathway btha00270
Class: Metabolism > Amino acid metabolism

Cysteine and methionine are sulfur-containing amino acids. Cysteine is synthesized from serine through different pathways in different organism groups. In bacteria and plants, cysteine is converted from serine (via acetylserine) by transfer of hydrogen sulfide. In animals, methionine-derived homocysteine is used as sulfur source and its condensation product with serine (cystathionine) is converted to cysteine. Cysteine is metabolized to pyruvate in multiple routes. Methionine is an essential amino acid, which animals cannot synthesize. In bacteria and plants, methionine is synthesized from aspartate. S-Adenosylmethionine (SAM), synthesized from methionine and ATP, is a methyl group donor in many important transfer reactions including DNA methylation for regulation of gene expression. SAM may also be used to regenerate methionine in the methionine salvage pathway.
